De Novo Triacylglycerol Biosynthesis TG(18:0/18:3(6Z,9Z,12Z)/20:3(5Z,8Z,11Z)) (SMP0089911, PW090931)

Organism: Rattus norvegicus
Category: Metabolic
Propagated by homology from PW019484

Reactions
1. NADH + Dihydroxyacetone phosphate + Hydrogen Ion => NAD + Glycerol 3-phosphate; enzyme: Glycerol-3-phosphate dehydrogenase [NAD(+)], cytoplasmic (Gpd1l)
2. Stearoyl-CoA + Glycerol 3-phosphate => Coenzyme A + LPA(18:0/0:0); enzyme: Glycerol-3-phosphate acyltransferase 2, mitochondrial (Gpat2)
3. Transport: LPA(18:0/0:0) [Mitochondrial Outer Membrane] => LPA(18:0/0:0) [Endoplasmic Reticulum Membrane]
4. LPA(18:0/0:0) + gamma-Linolenoyl-CoA => Coenzyme A + PA(18:0/18:3(6Z,9Z,12Z)); enzyme: 1-acylglycerol-3-phosphate O-acyltransferase 1
5. PA(18:0/18:3(6Z,9Z,12Z)) + Water => DG(18:0/18:3(6Z,9Z,12Z)/0:0) + Phosphate; enzyme: Lipin 2
6. DG(18:0/18:3(6Z,9Z,12Z)/0:0) + Meadoyl-CoA => Coenzyme A + TG(18:0/18:3(6Z,9Z,12Z)/20:3(5Z,8Z,11Z)); enzyme: Diacylglycerol O-acyltransferase (Dgat1)

Linked pathways
Glycolysis via Dihydroxyacetone phosphate

Proteins
Glycerol-3-phosphate dehydrogenase [NAD(+)] (Gpd1l, D3ZAP9); Glycerol-3-phosphate acyltransferase 2, mitochondrial (Gpat2, D3ZI76); 1-acylglycerol-3-phosphate O-acyltransferase 1; Lipin 2; Diacylglycerol O-acyltransferase 1 (Dgat1, Q9ERM3)

Metabolites
Coenzyme A; DG(18:0/18:3(6Z,9Z,12Z)/0:0); Dihydroxyacetone phosphate; Glycerol 3-phosphate; Hydrogen Ion; LPA(18:0/0:0); Meadoyl-CoA; NAD; NADH; PA(18:0/18:3(6Z,9Z,12Z)); Phosphate; Stearoyl-CoA; TG(18:0/18:3(6Z,9Z,12Z)/20:3(5Z,8Z,11Z)); Water; gamma-Linolenoyl-CoA

Summary
A triglyceride (TG, triacylglycerol, TAG, or triacylglyceride) is an ester derived from glycerol and three fatty acids. Triglycerides are the main constituents of body fat in humans and other animals, as well as vegetable fat. They are also present in the blood to enable the bidirectional transference of adipose fat and blood glucose from the liver, and are a major component of human skin oils (Wikipedia). De novo biosynthesis of triglycerides is also known as the phosphatidic acid pathway, and it is mainly associated with the liver and adipose tissue. All membrane-localized enzymes are coloured dark green in the image. First, dihydroxyacetone phosphate (or glycerone phosphate) from glycolysis is used by the cytosolic enzyme glycerol-3-phosphate dehydrogenase [NAD(+)] to synthesize sn-glycerol 3-phosphate. Second, the mitochondrial outer membrane enzyme glycerol-3-phosphate acyltransferase esterifies an acyl-group to the sn-1 position of sn-glycerol 3-phosphate to form 1-acyl-sn-glycerol 3-phosphate (lysophosphatidic acid or LPA). The next three steps are localized to the endoplasmic reticulum membrane. The enzyme 1-acyl-sn-glycerol-3-phosphate acyltransferase converts LPA into phosphatidic acid (1,2-diacyl-sn-glycerol 3-phosphate) by esterifying an acyl-group to the sn-2 position of the glycerol backbone. Next, magnesium-dependent phosphatidate phosphatase catalyzes the conversion of phosphatidic acid into diacylglycerol. Last, the enzyme diacylglycerol O-acyltransferase synthesizes triacylglycerol from diacylglycerol and a fatty acyl-CoA.